gluconeogenesis I in an organism or community that the file does not name
Subsystem of SRR22360832_bin.9 (ParkinsonLab/Chicken_microbiome), a genome-scale metabolic model of an organism or community that the file does not name. It holds 7 reactions and 4 genes.
The model file names no subsystems; reactions are grouped by the subsystem or pathway that their identifiers have in BiGG, VMH, KEGG or MetaCyc, so a group may be only a fragment of its pathway.

reaction | equation | compartment | EC | gene rule | PMID
rxn00786_c0: D-fructose-1,6-bisphosphate D-glyceraldehyde-3-phosphate-lyase (glycerone-phosphate-forming) | D-fructose-1,6-bisphosphate <-> Glycerone-phosphate + Glyceraldehyde3-phosphate | cytosol | 4.1.2.13, 4.1.2.7 | k141_225041_124_966 | -
rxn01334_c0: Sedoheptulose 1,7-bisphosphate D-glyceraldehyde-3-phosphate-lyase | Sedoheptulose 1,7-bisphosphate <-> Glycerone-phosphate + D-Erythrose4-phosphate | cytosol | 4.1.2.13, 4.1.2.7 | k141_225041_124_966 | -
rxn01870_c0: D-Fructose 1-phosphate D-glyceraldehyde-3-phosphate-lyase | D-fructose-1-phosphate <-> Glycerone-phosphate + D-Glyceraldehyde | cytosol | 4.1.2.13, 4.1.2.7 | k141_225041_124_966 | -
rxn15116_c0: beta-D-fructose-1,6-bisphosphate D-glyceraldehyde-3-phosphate-lyase (glycerone-phosphate-forming) | 1,6-di-O-phosphonato-beta-D-fructofuranose <-> Glycerone-phosphate + Glyceraldehyde3-phosphate | cytosol | 4.1.2.13, 4.1.2.7 | k141_225041_124_966 | -
rxn00781_c0: D-Glyceraldehyde-3-phosphate:NAD+ oxidoreductase(phosphorylating) | Phosphate + NAD + Glyceraldehyde3-phosphate <-> H+ + NADH + 1,3-Bisphospho-D-glycerate | cytosol | 1.2.1.12 | k141_186197_18249_19256 | -
rxn01100_c0: ATP:3-phospho-D-glycerate 1-phosphotransferase | ATP + 3-Phosphoglycerate <-> ADP + 1,3-Bisphospho-D-glycerate | cytosol | 2.7.2.3 | k141_186197_19735_20913 | -
rxn01106_c0: 2-Phospho-D-glycerate 2,3-phosphomutase | 2-Phospho-D-glycerate <-> 3-Phosphoglycerate | cytosol | 5.4.2.12 | k141_137867_787_2280 | -

Genes: k141_186197_18249_19256, k141_225041_124_966, k141_186197_19735_20913, k141_137867_787_2280